Cardiolipin Biosynthesis CL(i-13:0/i-17:0/i-12:0/i-14:0) (SMP0058622, PW059547)

Organism: Homo sapiens
Category: Disease

Description
Cardiolipin (CL) is an important component of the inner mitochondrial membrane where it constitutes about 20% of the total lipid composition. It is essential for the optimal function of numerous enzymes that are involved in mitochondrial energy metabolism. (Wikipedia) Cardiolipin biosynthesis occurs mainly in the mitochondria, but there also exists an alternative synthesis route for CDP-diacylglycerol that takes place in the endoplasmic reticulum. This second route may supplement this pathway. All membrane-localized enzymes are coloured dark green in the image. First, dihydroxyacetone phosphate (or glycerone phosphate) from glycolysis is used by the cytosolic enzyme glycerol-3-phosphate dehydrogenase [NAD(+)] to synthesize sn-glycerol 3-phosphate. Second, the mitochondrial outer membrane enzyme glycerol-3-phosphate acyltransferase esterifies an acyl-group to the sn-1 position of sn-glycerol 3-phosphate to form 1-acyl-sn-glycerol 3-phosphate (lysophosphatidic acid or LPA). Third, the enzyme 1-acyl-sn-glycerol-3-phosphate acyltransferase converts LPA into phosphatidic acid (PA or 1,2-diacyl-sn-glycerol 3-phosphate) by esterifying an acyl-group to the sn-2 position of the glycerol backbone. PA is then transferred to the inner mitochondrial membrane to continue cardiolipin synthesis. Fourth, magnesium-dependent phosphatidate cytidylyltransferase catalyzes the conversion of PA into CDP-diacylglycerol. Fifth, CDP-diacylglycerol--glycerol-3-phosphate 3-phosphatidyltransferase synthesizes phosphatidylglycerophosphate (PGP). Sixth, phosphatidylglycerophosphatase and protein-tyrosine phosphatase dephosphorylates PGP to form phosphatidylglycerol (PG). Last, cardiolipin synthase catalyzes the synthesis of cardiolipin by transferring a phosphatidyl group from a second CDP-diacylglycerol to PG. It requires a divalent metal cation cofactor. Newly synthesized cardiolipins undergo remodeling, a process carried out by the enzyme tafazzin. A mutated tafazzin gene disrupts this post-synthetic remodeling and causes Barth syndrome (BTHS), an X-linked human disease (PMID: 16973164). BTHS patients seem to lack acyl specificity and consequently, many potential cardiolipin species can exist (PMID: 16226238).

Reactions and transport
1. NADH + Dihydroxyacetone phosphate + Hydrogen Ion => NAD + Glycerol 3-phosphate; catalysed by Glycerol-3-phosphate dehydrogenase [NAD(+)], cytoplasmic (GPD1)
2. Isotridecanoyl-CoA + Glycerol 3-phosphate => Coenzyme A + LPA(i-13:0/0:0); catalysed by Glycerol-3-phosphate acyltransferase 1, mitochondrial (GPAM)
3. LPA(i-13:0/0:0) + Isoheptadecanoyl-CoA => Coenzyme A + PA(i-13:0/i-17:0); catalysed by 1-acyl-sn-glycerol-3-phosphate acyltransferase epsilon (AGPAT5)
4. Cytidine triphosphate + PA(i-13:0/i-17:0) => CDP-DG(i-13:0/i-17:0) + Pyrophosphate; catalysed by Phosphatidate cytidylyltransferase 2 (CDS2); EC 2.7.7.41
5. CDP-DG(i-13:0/i-17:0) + Glycerol 3-phosphate => Cytidine monophosphate + PGP(i-13:0/i-17:0); catalysed by CDP-diacylglycerol--glycerol-3-phosphate 3-phosphatidyltransferase, mitochondrial (PGS1); EC 2.7.8.5
6. Water + PGP(i-13:0/i-17:0) => PG(i-13:0/i-17:0) + Phosphate; catalysed by Phosphatidylglycerophosphatase and protein-tyrosine phosphatase 1 (PTPMT1)
7. PG(i-13:0/i-17:0) + CDP-DG(i-12:0/i-14:0) => Cytidine monophosphate + CL(i-13:0/i-17:0/i-12:0/i-14:0); catalysed by Cardiolipin synthase (CRLS1)

Linked pathways
Glycolysis via Dihydroxyacetone phosphate

Proteins
Phosphatidate cytidylyltransferase 2 (CDS2, O95674); Cardiolipin synthase (CRLS1, Q9UJA2); CDP-diacylglycerol--glycerol-3-phosphate 3-phosphatidyltransferase, mitochondrial (PGS1, Q32NB8); Glycerol-3-phosphate acyltransferase 1, mitochondrial (GPAM, Q9HCL2); Glycerol-3-phosphate dehydrogenase [NAD(+)], cytoplasmic (GPD1, P21695); Phosphatidylglycerophosphatase and protein-tyrosine phosphatase 1 (PTPMT1, Q8WUK0); 1-acyl-sn-glycerol-3-phosphate acyltransferase epsilon (AGPAT5, Q9NUQ2)

Metabolites
CDP-DG(i-12:0/i-14:0); CDP-DG(i-13:0/i-17:0); CL(i-13:0/i-17:0/i-12:0/i-14:0); Coenzyme A; Cytidine monophosphate; Cytidine triphosphate; Dihydroxyacetone phosphate; Glycerol 3-phosphate; Hydrogen Ion; Isoheptadecanoyl-CoA; Isotridecanoyl-CoA; LPA(i-13:0/0:0); NAD; NADH; PA(i-13:0/i-17:0); PG(i-13:0/i-17:0); PGP(i-13:0/i-17:0); Phosphate; Pyrophosphate; Water

References
PMID 16678169, PMID 21173190, PMID 22409430, PMID 18238778, PMID 16460752, PMID 24549054, PMID 7772607, PMID 14702039, PMID 17974005